Fatty acid biosynthesis in an organism or community that the file does not name
Subsystem of 17485 (SBRG/Pseudomonas_putida_GEMs), a genome-scale metabolic model of an organism or community that the file does not name. It holds 9 reactions and 7 genes.
The model file names no subsystems; reactions are grouped by the subsystem or pathway that their identifiers have in BiGG, VMH, KEGG or MetaCyc, so a group may be only a fragment of its pathway.

1. PE160 desaturase pe C160 pe C161d9, EC 1.14.19.1
   2 H+ + 2 NADPH + 2 O2 + Phosphatidylethanolamine (dihexadecanoyl, n-C16:0) -> 4 H2O + 2 NADP+ + Phosphatidylethanolamine (dihexadec-9enoyl, n-C16:1)  (cytosol)
   Genes: PP_0217

2. PG160 desaturase pg C160 pg C161d9, EC 1.14.19.1
   2 H+ + 2 NADPH + 2 O2 + Phosphatidylglycerol (dihexadecanoyl, n-C16:0) -> 4 H2O + 2 NADP+ + Phosphatidylglycerol (dihexadec-9-enoyl, n-C16:1)  (cytosol)
   Genes: PP_0217

3. Esterified fatty acid cistrans isomerase pe161
   Phosphatidylethanolamine (dihexadec-9enoyl, n-C16:1) <-> Phosphatidylethanolamine dihexadec 9E enoyl n C161 trans  (compartment p)
   Genes: PP_2376

4. Esterified fatty acid cistrans isomerase pe181
   Phosphatidylethanolamine (dioctadec-11-enoyl, n-C18:1) <-> Phosphatidylethanolamine dioctadec 11E enoyl n C181 trans  (compartment p)
   Genes: PP_2376

5. Esterified fatty acid cistrans isomerase pg161
   Phosphatidylglycerol (dihexadec-9-enoyl, n-C16:1) <-> Phosphatidylglycerol dihexadec 9E enoyl n C161 trans  (compartment p)
   Genes: PP_2376

6. Esterified fatty acid cistrans isomerase pg181
   Phosphatidylglycerol (dioctadec-11-enoyl, n-C18:1) <-> Phosphatidylglycerol dioctadec 11E enoyl n C181 trans  (compartment p)
   Genes: PP_2376

7. Esterified fatty acid cistrans isomerase clpn161
   Cardiolipin (tetrahexadec-9-enoyl, n-C16:1) <-> Cardiolipin tetrahexadec 9E enoyl n C161 trans  (compartment p)
   Genes: PP_2376

8. Esterified fatty acid cistrans isomerase clpn181
   Cardiolipin (tetraoctadec-11-enoyl, n-C18:1) <-> Cardiolipin tetraoctadec 11E enoyl n C181 trans  (compartment p)
   Genes: PP_2376

9. Fatty acid  CoA ligase  decanoate   peroxisomal, EC 6.2.1.3
   ATP + CoA + Decanoate (n-C10:0) -> AMP + Decanoyl-CoA (n-C10:0CoA) + Diphosphate  (cytosol)
   Genes: PP_0763 or PP_3553 or PP_4243 or PP_4549 or PP_4550
   MetaNetX MNXR99141

Genes: PP_0217, PP_2376, PP_0763, PP_3553, PP_4243, PP_4549, PP_4550